AGORA2 Streptococcus mutans G123: Methionine and cysteine metabolism
Organism: Streptococcus mutans G123
25 reactions and 34 genes.

- O-Acetyl-L-homoserine + Reduced thioredoxin + thiosulfate(2-) <-> Acetate + H+ + L-homocysteine + Sulfite + Oxidized thioredoxin in the cytosol. O-Acetyl-L-homoserine acetate-lyase (EC 2.5.1.49), encoded by SMU61_RS08700 or WP_002266809.1. MetaNetX MNXR93985.
- O-Acetyl-L-serine + Reduced thioredoxin + thiosulfate(2-) <-> Acetate + L-cysteine + H+ + Sulfite + Oxidized thioredoxin in the cytosol. cysteine synthase (Thiosulfate) (EC 2.5.1.47), encoded by SMU61_RS09130. MetaNetX MNXR82091.
- L-cysteine + H2O -> Hydrogen sulfide + Ammonium + Pyruvate in the cytosol. Cysteine Desulfhydrase (EC 4.4.1.1), encoded by WP_032498869.1 or SMU61_RS07295. MetaNetX MNXR82085.
- O-Acetyl-L-homoserine + Hydrogen sulfide -> Acetate + H+ + L-homocysteine in the cytosol. O-acetylhomoserine (thiol)-lyase (EC 2.5.1.49), encoded by 857134.3.156.peg. MetaNetX MNXR30666.
- S-Adenosyl-L-homocysteine + H2O <-> Adenosine + L-homocysteine in the cytosol. Adenosylhomocysteinase (EC 3.3.1.1), encoded by WP_002278081.1 or SMU61_RS06675 or WP_002262521.1 or I6L88_RS00675. MetaNetX MNXR578.
- L-homocysteine + L-serine -> L-cystathionine + H2O in the cytosol. Cystathionine Beta-Synthase (EC 4.2.1.22), encoded by 857134.3.69_5.peg. Rhea 10115; KEGG R01290; MetaNetX MNXR97019.
- L-cystathionine + H2O -> L-homocysteine + Ammonium + Pyruvate in the cytosol. cystathionine b-lyase (EC 4.4.1.8), encoded by 857134.3.446_18.peg. MetaNetX MNXR93712.
- S-Adenosyl-L-methionine + L-homocysteine -> S-Adenosyl-L-homocysteine + H+ + L-methionine in the cytosol. homocysteine S-methyltransferase (EC 2.1.1.10), encoded by 857134.3.708.peg. MetaNetX MNXR2929.
- 5 Methyltetrahydropteroyltri L glutamate + S-Adenosyl-L-homocysteine + H+ <-> S-Adenosyl-L-methionine + Tetrahydropteroyltri L glutamate in the cytosol. Methyltransferase (EC 2.1.1.-), encoded by SMU61_RS01775 or WP_002267760.1 or SMU61_RS07245. MetaNetX MNXR29256.
- 3 S-Adenosyl-L-methionine <-> 3 5-Methylthioadenosine + 4 H+ + Nicotianamine in the cytosol. S-adenosyl-L-methionine:S-adenosyl-L-methionine 3-amino-3-carboxypropyltransferase, encoded by SMU61_RS09130.
- S-Adenosyl-L-homocysteine + H2O <-> Adenine + S-Ribosyl-L-homocysteine in the cytosol. S-adenosylhomocysteine nucleosidase reversible (EC 3.2.2.9), encoded by SMU61_RS01145 and SMU61_RS01145. MetaNetX MNXR579.
- S-Ribosyl-L-homocysteine -> 4,5-dihydroxy-2,3-pentanedione + L-homocysteine in the cytosol. S-ribosylhomocysteine cleavage enzyme (EC 4.4.1.21), encoded by SMU61_RS09225 or SMU61_RS07710. MetaNetX MNXR4623.
- L-homocysteine + S-Methyl-L-methionine -> H+ + 2 L-methionine in the cytosol. Homocysteine Methyltransferase (EC 2.1.1.10), encoded by SMU61_RS06025 or WP_002283145.1. MetaNetX MNXR2930.
- ATP + H2O + L-methionine -> S-Adenosyl-L-methionine + phosphate + Diphosphate in the cytosol. Methionine Adenosyltransferase (EC 2.5.1.6), encoded by SMU61_RS00330. Rhea 21083; KEGG R00177; MetaNetX MNXR101407.
- L-Methionine Sulfoxide + Reduced thioredoxin <-> H2O + L-methionine + Oxidized thioredoxin in the cytosol. L-methionine-S-oxide reductase, reversible (EC 1.8.4.13, 1.8.4.14), encoded by SMU61_RS04100. MetaNetX MNXR83306.
- 5 Methyltetrahydropteroyltri L glutamate + L-homocysteine -> L-methionine + Tetrahydropteroyltri L glutamate in the cytosol. 5 methyltetrahydropteroyltriglutamate homocysteine S methyltransferase (EC 2.1.1.14), encoded by 857134.3.1569_18.peg. MetaNetX MNXR7613.
- 3-Sulfolactate <-> H+ + Pyruvate + Sulfite in the cytosol. 3-sulfolactate bisulfite-lyase, encoded by SMU61_RS01970 or WP_002278118.1.
- L-cysteine + O-Succinyl-L-homoserine <-> L-cystathionine + H+ + Succinate in the cytosol. O-succinylhomoserine lyase reversible (EC 4.2.99.9), encoded by SMU61_RS07115 or WP_002265957.1. MetaNetX MNXR15065.
- O-Acetyl-L-serine + Hydrogen sulfide -> Acetate + L-cysteine + H+ in the cytosol. cysteine synthase (EC 2.5.1.47), encoded by 857134.3.69_5.peg. MetaNetX MNXR30965.
- O-Acetyl-L-homoserine + L-cysteine -> Acetate + L-cystathionine + H+ in the cytosol. O-Acetyl-L-homoserine succinate-lyase (adding cysteine) (EC 2.5.1.48), encoded by 857134.3.485.peg. MetaNetX MNXR79604.
- Hydrogen sulfide + O-Succinyl-L-homoserine -> H+ + L-homocysteine + Succinate in the cytosol. O-succinylhomoserine lyase (H2S), irreversible (EC 4.2.99.9), encoded by SMU61_RS08700. MetaNetX MNXR32404.
- L-homoserine + Succinyl-CoA -> CoA + O-Succinyl-L-homoserine in the cytosol. homoserine O-succinyltransferase (EC 2.3.1.46), encoded by 857134.3.438.peg. MetaNetX MNXR3051.
- H2O + O-Succinyl-L-homoserine -> 2-Oxobutanoate + H+ + Ammonium + Succinate in the cytosol. O-succinylhomoserine lyase (elimination), encoded by WP_002265957.1 or SMU61_RS07115.
- 3-Mercaptolactate + NAD+ <-> H+ + 3-mercaptopyruvate + NADH in the cytosol. 3-Mercaptolactate:NAD+ Oxidoreductase (EC 1.1.1.27), encoded by I6L88_RS03870 or SMU61_RS08435. MetaNetX MNXR69411.
- Acetyl-CoA + L-serine -> O-Acetyl-L-serine + CoA in the cytosol. Serine acetyltransferase (EC 2.3.1.30), encoded by 857134.3.1670_1.peg or 857134.3.581_3.peg. MetaNetX MNXR4808.